Urea cycle in Latilactobacillus sakei
Subsystem of Latilactobacillus_sakei_ELA214391_testmultiplegenomes (TheMEMOLab/SalmonMicrobialGenomeAtlas_SMGA), a genome-scale metabolic model of Latilactobacillus sakei. It holds 3 reactions and 2 genes.

1. Acetylornithine deacetylase, reversible (ACODAr)
   N(2)-acetyl-L-ornithine + H2O <=> Acetate + Ornithine  (cytosol)
   Genes: Latilactobacillus_sakei_ELA214391__testmultiplegenomes.RAST.CDS.1805

2. ornithine carbamoyltransferase (OCBT), EC 2.1.3.3
   Carbamoyl phosphate + Ornithine <=> L-citrulline + H+ + phosphate  (cytosol)
   Genes: Latilactobacillus_sakei_ELA214391__testmultiplegenomes.RAST.CDS.401

3. L-Glutamate 5-Semialdehyde Dehydratase (Spontaneous) (G5SADs)
   L-Glutamate 5-semialdehyde => 1-Pyrroline-5-carboxylate + H2O + H+  (cytosol)

Genes: Latilactobacillus_sakei_ELA214391__testmultiplegenomes.RAST.CDS.1805, Latilactobacillus_sakei_ELA214391__testmultiplegenomes.RAST.CDS.401